Lactose and Galactose Uptake and Utilization in Lactiplantibacillus plantarum WCFS1
Subsystem of Lactobacillus plantarum WCFS1 SEED model (ModelSEED/ProjectNotebooks), a genome-scale metabolic model of Lactiplantibacillus plantarum WCFS1. It holds 4 reactions and 8 genes.

- H2O + LACT <=> D-Glucose + Galactose in the cytosol. Lactose galactohydrolase (EC 3.2.1.108), encoded by peg.2812 or (peg.2825 and peg.2826).
- D-Glucose <=> beta-D-Glucose in the cytosol. alpha-D-Glucose 1-epimerase (EC 5.1.3.3), encoded by peg.2829 or peg.701.
- ATP + Galactose <=> ADP + D-Galactose 1-phosphate in the cytosol. ATP:D-galactose 1-phosphotransferase (EC 2.7.1.6), encoded by peg.2824.
- UTP + D-Galactose 1-phosphate <=> PPi + UDP-galactose in the cytosol. UTP:alpha-D-hexose-1-phosphate uridylyltransferase (EC 2.7.7.10), encoded by peg.1499 or peg.2822.